# Phenylalanine metabolism - Methanobacterium sp. MB1
KEGG pathway meth00360
Organism: Methanobacterium sp. MB1 (Prokaryotes > Archaea > Methanobacteriota > Methanobacterium)
Derived from the reference map by orthology, which does not show that the pathway is active here.
Class: Metabolism > Amino acid metabolism

Reactions
* Phenylacetic acid => Phenylacetyl-CoA. ATP + Phenylacetic acid + CoA <=> AMP + Diphosphate + Phenylacetyl-CoA (R02539, EC 6.2.1.30). Catalysed by phenylacetate-CoA ligase: MBMB1_0903, paaK (MBMB1_1314).
* Phenylacetyl-CoA => Phenylacetic acid. Phenylacetyl-CoA + H2O <=> Phenylacetic acid + CoA (R09840, EC 3.1.2.-). Catalysed by acyl-CoA thioesterase: MBMB1_0747.
* Phenylpyruvate <=> L-Phenylalanine. L-Phenylalanine + 2-Oxoglutarate <=> Phenylpyruvate + L-Glutamate (R00694, EC 2.6.1.1, 2.6.1.9). Catalysed by aspartate aminotransferase: MBMB1_1259, MBMB1_1394; histidinol-phosphate aminotransferase: hisC (MBMB1_0404).
* L-Phenylalanine => 2-Phenylacetamide. L-Phenylalanine + Oxygen <=> 2-Phenylacetamide + CO2 (R00698, EC 1.11.1.21). Catalysed by catalase-peroxidase: katG (MBMB1_1759).
